One subsystem of 725.21 (emmamglass/PATHGENN), a genome-scale metabolic model of Haemophilus influenzae biotype aegyptius: 14 reactions and 16 genes.
The model file names no subsystems; reactions are grouped by the subsystem or pathway that their identifiers have in BiGG, VMH, KEGG or MetaCyc, so a group may be only a fragment of its pathway.
The model names genes by KEGG entries, such as hgn:E6W36_08880. These are probably homologs, not this organism's own genes.

- 2-Oxosuccinamate + H2O <-> NH3 + Oxaloacetate in the cytosol. 2-Oxosuccinamate amidohydrolase (EC 3.5.1.-, 3.5.1.3), encoded by hgn:E6W36_08880.
- L-Aspartate + 2-Oxoglutarate <-> L-Glutamate + Oxaloacetate in the cytosol. 2-oxoglutarate-glutamate aminotransferase (EC 2.6.1.1), encoded by hif:HIBPF_10190.
- L-Glutamine + D-fructose-6-phosphate <-> L-Glutamate + D-Glucosamine phosphate in the cytosol. Glucosamine--Fructose-6-Phosphate Aminotransferase (Isomerizing) (EC 2.6.1.16), encoded by hif:HIBPF_19030 or lgs:LEGAS_1188.
- L-Alanine + 2-Oxoglutarate <-> Pyruvate + L-Glutamate in the cytosol. ALT (EC 2.6.1.2), encoded by nei:BG910_00260 or lhk:LHK_02491 or hif:HIBPF_02280.
- H2O + NADP + L-Glutamate <-> NADPH + NH3 + 2-Oxoglutarate + H+ in the cytosol. Glutamate Dehydrogenase 2 (EC 1.4.1.3, 1.4.1.4), encoded by hif:HIBPF_20200.
- 2-Oxoglutaramate + H2O <-> NH3 + 2-Oxoglutarate in the cytosol. 2-Oxoglutaramate amidohydrolase (EC 3.5.1.-, 3.5.1.111, 3.5.1.3), encoded by hgn:E6W36_08880.
- ATP + NH3 + L-Glutamate -> ADP + Phosphate + L-Glutamine + H+ in the cytosol. Glutamate-Ammonia Ligase (EC 6.3.1.2), encoded by hif:HIBPF_14400.
- H2O + L-Glutamine -> NH3 + L-Glutamate in the cytosol. GLUN (EC 3.5.1.2, 3.5.1.38, 6.3.5.4), encoded by haxi:HAALTHF_04080n.
- H2O + ATP + L-Aspartate + L-Glutamine -> PPi + AMP + L-Glutamate + 2 H+ + L-Asparagine in the cytosol. AS (EC 6.3.5.4), encoded by mgin:FRZ54_08120.
- H2O + L-Asparagine -> NH3 + L-Aspartate in the cytosol. ASNN (EC 3.5.1.1, 3.5.1.38), encoded by frc:KX01_641.
- ATP + NH3 + L-Aspartate -> L-Asparagine + PPi + AMP + 2 H+ in the cytosol. L-Aspartate:ammonia ligase (AMP-forming) (EC 6.3.1.1, 6.3.5.4), encoded by hif:HIBPF_17640.
- L-Aspartate <-> NH3 + Fumarate in the cytosol. L-Aspartate ammonia-lyase (EC 3.5.1.38, 4.3.1.1), encoded by hif:HIBPF_17950.
- L-Argininosuccinate <-> L-Arginine + Fumarate in the cytosol. 2-(Nomega-L-arginino)succinate arginine-lyase (fumarate-forming) (EC 4.3.2.1), encoded by hif:HIBPF_14990.
- Citrulline + ATP + L-Aspartate -> PPi + AMP + 2 H+ + L-Argininosuccinate in the cytosol. ARGSS (EC 6.3.4.5), encoded by hit:NTHI2034.

Genes: hif:HIBPF_19030, lgs:LEGAS_1188, nei:BG910_00260, lhk:LHK_02491, hif:HIBPF_02280, hif:HIBPF_10190, hif:HIBPF_14990, hif:HIBPF_17640, haxi:HAALTHF_04080n, mgin:FRZ54_08120, hif:HIBPF_17950, hgn:E6W36_08880, frc:KX01_641, hif:HIBPF_20200, hif:HIBPF_14400, hit:NTHI2034

Subsystem: Alanine, aspartate and glutamate metabolism